Valine, Leucine, and Isoleucine Metabolism in an organism or community that the file does not name
Subsystem of 140 (SBRG/bigg_models), a genome-scale metabolic model of an organism or community that the file does not name. It holds 16 reactions and 15 genes.

reaction | equation | compartment | EC | gene rule | PMID
DHAD1: Dihydroxy-acid dehydratase (2,3-dihydroxy-3-methylbutanoate) | (R)-2,3-Dihydroxy-3-methylbutanoate → H2O + 3-Methyl-2-oxobutanoate | cytosol | 4.2.1.9 | ECO26_4815 | -
IPPS: 2-isopropylmalate synthase | Acetyl-CoA + 3-Methyl-2-oxobutanoate + H2O → 3-Carboxy-3-hydroxy-4-methylpentanoate + H+ + CoA | cytosol | 2.3.3.13 | ECO26_0077 | -
IPPMIb: 2-isopropylmalate hydratase | H2O + 2-Isopropylmaleate ⇌ 3-Carboxy-3-hydroxy-4-methylpentanoate | cytosol | 4.2.1.33 | ECO26_0074 and ECO26_0075 | -
VALTA: Valine transaminase | L-Valine + 2-Oxoglutarate ⇌ L-Glutamate + 3-Methyl-2-oxobutanoate | cytosol | 2.6.1.42, 2.6.1.6 | ECO26_4816 | -
VPAMTr: Valine-pyruvate aminotransferase | L-Alanine + 3-Methyl-2-oxobutanoate ⇌ Pyruvate + L-Valine | cytosol | 2.6.1.66 | ECO26_5029 | -
ACHBS: 2-aceto-2-hydroxybutanoate synthase | Pyruvate + 2-Oxobutanoate + H+ → CO2 + (S)-2-Aceto-2-hydroxybutanoate | cytosol | 2.2.1.6 | (ECO26_4913 and ECO26_4912) or (ECO26_0080 and ECO26_0081) | -
KARA2: Ketol-acid reductoisomerase (2-Acetolactate) | (S)-2-Aceto-2-hydroxybutanoate + NADPH + H+ ⇌ (R)-2,3-Dihydroxy-3-methylpentanoate + NADP+ | cytosol | 1.1.1.86 | ECO26_4812 | -
DHAD2: Dihydroxy-acid dehydratase (2,3-dihydroxy-3-methylpentanoate) | (R)-2,3-Dihydroxy-3-methylpentanoate → (S)-3-Methyl-2-oxopentanoate + H2O | cytosol | 4.2.1.9 | ECO26_4815 | -
ILETA: Isoleucine transaminase | L-Isoleucine + 2-Oxoglutarate ⇌ (S)-3-Methyl-2-oxopentanoate + L-Glutamate | cytosol | 2.6.1.42 | ECO26_4816 | -
LEUTAi: Leucine transaminase (irreversible) | 4-Methyl-2-oxopentanoate + L-Glutamate → 2-Oxoglutarate + L-Leucine | cytosol | 2.6.1.42, 2.6.1.6, 2.6.1.67 | ECO26_4816 or ECO26_5170 | -
ACLS: Acetolactate synthase | 2 Pyruvate + H+ → (S)-2-Acetolactate + CO2 | cytosol | 2.2.1.6 | (ECO26_4913 and ECO26_4912) or (ECO26_0080 and ECO26_0081) | -
KARA1: Ketol-acid reductoisomerase (2,3-dihydroxy-3-methylbutanoate) | (R)-2,3-Dihydroxy-3-methylbutanoate + NADP+ ⇌ (S)-2-Acetolactate + NADPH + H+ | cytosol | 1.1.1.383, 1.1.1.86 | ECO26_4812 | -
IPMD: 3-isopropylmalate dehydrogenase | NAD+ + 3-Carboxy-2-hydroxy-4-methylpentanoate → NADH + 3-Carboxy-4-methyl-2-oxopentanoate + H+ | cytosol | 1.1.1.85 | ECO26_0076 | -
OMCDC: 2-Oxo-4-methyl-3-carboxypentanoate decarboxylation | 3-Carboxy-4-methyl-2-oxopentanoate + H+ → CO2 + 4-Methyl-2-oxopentanoate | cytosol | 1.1.1.85 | none (spontaneous) | -
IPPMIa: 3-isopropylmalate dehydratase | 3-Carboxy-2-hydroxy-4-methylpentanoate ⇌ H2O + 2-Isopropylmaleate | cytosol | 4.2.1.33 | ECO26_0074 and ECO26_0075 | -
THRD_L: L-threonine deaminase | L-Threonine → Ammonium + 2-Oxobutanoate | cytosol | 4.3.1.19 | ECO26_4222 or ECO26_4814 | -

Genes: ECO26_4913, ECO26_4912, ECO26_0080, ECO26_0081, ECO26_4815, ECO26_4816, ECO26_0076, ECO26_0074, ECO26_0075, ECO26_0077, ECO26_4812, ECO26_5170, ECO26_4222, ECO26_4814, ECO26_5029